AGORA2 Escherichia coli p0305293 1: Terpenoid backbone biosynthesis
Organism: Escherichia coli p0305293 1
16 reactions and 9 genes.

reaction | equation | compartment | EC | gene rule | PMID
1-deoxy-D-xylulose 5-phosphate synthase | Glyceraldehyde 3-phosphate + proton + Pyruvate => Carbon dioxide + 1-deoxy-D-xylulose 5-phosphate | cytosol | 4.1.3.37 | 1116089.3.595.peg | -
1-deoxy-D-xylulose reductoisomerase, reversible | 1-deoxy-D-xylulose 5-phosphate + proton + Nicotinamide adenine dinucleotide phosphate - reduced <=> 2-C-methyl-D-erythritol 4-phosphate + Nicotinamide adenine dinucleotide phosphate | cytosol | 1.1.1.267 | ECP03052931_RS01705 | -
2-C-methyl-D-erythritol 4-phosphate cytidylyltransferase | 2-C-methyl-D-erythritol 4-phosphate + CTP + proton => 4-(cytidine 5-diphospho)-2-C-methyl-D-erythritol + Diphosphate | cytosol | 2.7.7.60 | ECP03052931_RS16210 | -
4-(cytidine 5-diphospho)-2-C-methyl-D-erythritol kinase | 4-(cytidine 5-diphospho)-2-C-methyl-D-erythritol + ATP => 2-phospho-4-(cytidine 5-diphospho)-2-C-methyl-D-erythritol + ADP + proton | cytosol | 2.7.1.148 | ECP03052931_RS07470 | -
2-C-methyl-D-erythritol 2,4-cyclodiphosphate synthase | 2-phospho-4-(cytidine 5-diphospho)-2-C-methyl-D-erythritol => 2-C-methyl-D-erythritol 2,4-cyclodiphosphate + CMP | cytosol | 4.6.1.12 | ECP03052931_RS16205 | -
2C-methyl-D-erythritol 2,4 cyclodiphosphate dehydratase | 2-C-methyl-D-erythritol 2,4-cyclodiphosphate + Nicotinamide adenine dinucleotide - reduced => 1-hydroxy-2-methyl-2-(E)-butenyl 4-diphosphate + Water + Nicotinamide adenine dinucleotide | cytosol | 1.17.7.1 | ECP03052931_RS15045 | -
1-hydroxy-2-methyl-2-(E)-butenyl 4-diphosphate reductase (dmpp) | 1-hydroxy-2-methyl-2-(E)-butenyl 4-diphosphate + proton + Nicotinamide adenine dinucleotide - reduced => Dimethylallyl diphosphate + Water + Nicotinamide adenine dinucleotide | cytosol | 1.17.1.2 | ECP03052931_RS00980 | -
4-hydroxy-3-methylbut-2-enyl diphosphate reductase (NADP), reversible | 1-hydroxy-2-methyl-2-(E)-butenyl 4-diphosphate + proton + Nicotinamide adenine dinucleotide phosphate - reduced <=> Dimethylallyl diphosphate + Water + Nicotinamide adenine dinucleotide phosphate | cytosol | 1.17.1.2 | ECP03052931_RS00980 | -
1-hydroxy-2-methyl-2-(E)-butenyl 4-diphosphate reductase (ipdp) | 1-hydroxy-2-methyl-2-(E)-butenyl 4-diphosphate + proton + Nicotinamide adenine dinucleotide - reduced => Water + Isopentenyl diphosphate + Nicotinamide adenine dinucleotide | cytosol | 1.17.1.2 | ECP03052931_RS00980 | -
geranylgeranyltranstransferase | 2-trans,6-trans,10-trans-geranylgeranyl diphosphate(3-) + Isopentenyl diphosphate => all-trans-Pentaprenyl diphosphate + Diphosphate | cytosol | 2.5.1.81 | ECP03052931_RS19685 | -
trans-pentaprenyltranstransferase | Isopentenyl diphosphate + all-trans-Pentaprenyl diphosphate => all-trans-Hexaprenyl diphosphate + Diphosphate | cytosol | 2.5.1.90 | ECP03052931_RS19685 | -
trans-hexaprenyltranstransferase | all-trans-Hexaprenyl diphosphate + Isopentenyl diphosphate => all-trans-Heptaprenyl diphosphate + Diphosphate | cytosol | 2.5.1.30 | ECP03052931_RS19685 | -
all-trans-Heptaprenyltransferase | all-trans-Heptaprenyl diphosphate + Isopentenyl diphosphate => all-trans-Octaprenyl diphosphate + Diphosphate | cytosol | 2.5.1.90 | ECP03052931_RS19685 | -
prenyl transferase | Farnesyl diphosphate + 4 Isopentenyl diphosphate => all-trans-Heptaprenyl diphosphate + 4 Diphosphate | cytosol | 2.5.1.30 | - | -
isopentenyl-diphosphateNAD(P)+ oxidoreductase | 1-hydroxy-2-methyl-2-(E)-butenyl 4-diphosphate + proton + Nicotinamide adenine dinucleotide phosphate - reduced => Water + Isopentenyl diphosphate + Nicotinamide adenine dinucleotide phosphate | cytosol | 1.17.1.2 | ECP03052931_RS00980 | -
solanesyl-diphosphate:4-hydroxybenzoate nonaprenyltransferase | 4-hydroxybenzoate + all-trans-Nonaprenyl diphosphate; solanesyl diphosphate <=> Nonaprenyl-4-hydroxybenzoate + Diphosphate | cytosol | - | ECP03052931_RS24480 | -

Genes: ECP03052931_RS07470, ECP03052931_RS00980, ECP03052931_RS01705, 1116089.3.595.peg, ECP03052931_RS19685, ECP03052931_RS15045, ECP03052931_RS16205, ECP03052931_RS16210, ECP03052931_RS24480